One subsystem of 84112.437 (emmamglass/ProbioticsAndWomensHealth), a genome-scale metabolic model of Eggerthella lenta: 4 reactions and 4 genes.
The model file names no subsystems; reactions are grouped by the subsystem or pathway that their identifiers have in BiGG, VMH, KEGG or MetaCyc, so a group may be only a fragment of its pathway.
The model names genes by KEGG entries, such as ele:Elen_2094. These are probably homologs, not this organism's own genes.

reaction | equation | compartment | EC | gene rule | PMID
UDP-N-acetylmuramate:L-alanine ligase (ADP-forming) | UDP-MurNAc + ATP + L-Alanine → UDP-N-acetylmuramoyl-L-alanine + ADP + Phosphate + H+ | cytosol | 6.3.2.8 | ele:Elen_2094 | -
UDP-N-acetylmuramoyl-L-alanine:D-glutamate ligase(ADP-forming) | UDP-N-acetylmuramoyl-L-alanine + ATP + D-Glutamate → UDP-N-acetylmuramoyl-L-alanyl-D-glutamate + ADP + Phosphate + H+ | cytosol | 6.3.2.9 | ele:Elen_2097 | -
D-Glutamine amidohydrolase | D-Glutamine + H2O → D-Glutamate + NH3 | cytosol | 3.5.1.2, 3.5.1.35, 3.5.1.38 | hht:F506_08165 | -
Glutamate Racemase | L-Glutamate ⇌ D-Glutamate | cytosol | 5.1.1.3 | ele:Elen_1955 | -

Genes: ele:Elen_2094, hht:F506_08165, ele:Elen_1955, ele:Elen_2097

Subsystem: D-Glutamine and D-glutamate metabolism